One subsystem of HMR_ecModel (SysBioChalmers/EnzymeConstrained_humanModels), a genome-scale metabolic model of an organism or community that the file does not name: 8 reactions.
The model file names no subsystems; reactions are grouped by the subsystem or pathway that their identifiers have in BiGG, VMH, KEGG or MetaCyc, so a group may be only a fragment of its pathway.

1. HMR_4551
   formyl-N-acetyl-5-methoxykynurenamine + 2 H+ + H2O2 → formate + H2O + N-acetyl-5-methoxykynuramine  (cytosol)

2. (reversible)
   formate + H2O + N-acetyl-5-methoxykynuramine → formyl-N-acetyl-5-methoxykynurenamine + 2 H+ + H2O2  (cytosol)

3. HMR_4552
   hydroxide + melatonin → melatonin radical  (cytosol)

4. (reversible)
   melatonin radical → hydroxide + melatonin  (cytosol)

5. (reversible)
   hydroxide + melatonin radical → cyclic-3-hydroxymelatonin + H2O  (cytosol)

6. HMR_4553
   cyclic-3-hydroxymelatonin + H2O → hydroxide + melatonin radical  (cytosol)

7. HMR_4554
   6-hydroxy-1,2,3,4-tetrahydro-beta-carboline + H2O → formaldehyde + serotonin  (cytosol)

8. (reversible)
   formaldehyde + serotonin → 6-hydroxy-1,2,3,4-tetrahydro-beta-carboline + H2O  (cytosol)

Subsystem: Serotonin and melatonin biosynthesis